Phenylalanine, tyrosine and tryptophan biosynthesis in an organism or community that the file does not name
Subsystem of S82_minglc_871_04-11-2021 (andreas-wagner-uzh/community-assembly-2022), a genome-scale metabolic model of an organism or community that the file does not name. It holds 3 reactions.
The model file names no subsystems; reactions are grouped by the subsystem or pathway that their identifiers have in BiGG, VMH, KEGG or MetaCyc, so a group may be only a fragment of its pathway.

reaction | equation | compartment | EC | gene rule | PMID
R00733: L-arogenate:NAD+ oxidoreductase | NADP + Pretyrosine -> NADPH + CO2 + H+ + L-Tyrosine | cytosol | - | - | -
R01730: Prephenate:NADP+ oxidoreductase(decarboxylating) | NADP + pphn <-> NADPH + CO2 + H+ + p-hydroxyphenylpyruvate | cytosol | - | - | -
R02340: (1S,2R)-1-C-(indol-3-yl)glycerol 3-phosphate | 3ig3p -> Glyceraldehyde3-phosphate + indole | cytosol | - | - | -